Cardiolipin Biosynthesis CL(18:1(11Z)/18:1(11Z)/18:1(11Z)/22:1(13Z)) (SMP0099557, PW100580)

Organism: Drosophila melanogaster
Category: Metabolite Pathway / Metabolic

Description:
Cardiolipin (CL) is an important component of the inner mitochondrial membrane where it constitutes about 20% of the total lipid composition. It is essential for the optimal function of numerous enzymes that are involved in mitochondrial energy metabolism (Wikipedia). Cardiolipin biosynthesis occurs mainly in the mitochondria, but there also exists an alternative synthesis route for CDP-diacylglycerol that takes place in the endoplasmic reticulum. This second route may supplement this pathway. All membrane-localized enzymes are coloured dark green in the image. First, dihydroxyacetone phosphate (or glycerone phosphate) from glycolysis is used by the cytosolic enzyme glycerol-3-phosphate dehydrogenase [NAD(+)] to synthesize sn-glycerol 3-phosphate. Second, the mitochondrial outer membrane enzyme glycerol-3-phosphate acyltransferase esterifies an acyl-group to the sn-1 position of sn-glycerol 3-phosphate to form 1-acyl-sn-glycerol 3-phosphate (lysophosphatidic acid or LPA). Third, the enzyme 1-acyl-sn-glycerol-3-phosphate acyltransferase converts LPA into phosphatidic acid (PA or 1,2-diacyl-sn-glycerol 3-phosphate) by esterifying an acyl-group to the sn-2 position of the glycerol backbone. PA is then transferred to the inner mitochondrial membrane to continue cardiolipin synthesis. Fourth, magnesium-dependent phosphatidate cytidylyltransferase catalyzes the conversion of PA into CDP-diacylglycerol. Fifth, CDP-diacylglycerol--glycerol-3-phosphate 3-phosphatidyltransferase synthesizes phosphatidylglycerophosphate (PGP). Sixth, phosphatidylglycerophosphatase and protein-tyrosine phosphatase dephosphorylates PGP to form phosphatidylglycerol (PG). Last, cardiolipin synthase catalyzes the synthesis of cardiolipin by transferring a phosphatidyl group from a second CDP-diacylglycerol to PG. It requires a divalent metal cation cofactor.

Proteins:
Phosphatidate cytidylyltransferase (CdsA-RA, B6IDT4); BcDNA.GH07066 (mino, Q9Y137); 1-acyl-sn-glycerol-3-phosphate acyltransferase (Agpat1, Q9VYJ4); Glycerol-3-phosphate dehydrogenase [NAD(+)], cytoplasmic (Gpdh, Q9VML0); CDP-diacylglycerol--glycerol-3-phosphate 3-phosphatidyltransferase (PL D, Q9VE36); Phosphatidylglycerophosphatase and protein-tyrosine phosphatase 1 (PTPMT1, Q9VCI6); Probable cardiolipin synthase (CMP-forming) (CLS, Q9VBN4)

Metabolites:
CDP-DG(18:1(11Z)/18:1(11Z)); CDP-DG(18:1(11Z)/22:1(13Z)); CL(18:1(11Z)/18:1(11Z)/18:1(11Z)/22:1(13Z)); Coenzyme A; Cytidine monophosphate; Cytidine triphosphate; Dihydroxyacetone phosphate; Glycerol 3-phosphate; Hydrogen Ion; LPA(18:1(11Z)/0:0); NAD; NADH; PA(18:1(11Z)/18:1(11Z)); PG(18:1(11Z)/18:1(11Z)); PGP(18:1(11Z)/18:1(11Z)); Phosphate; Pyrophosphate; Water; cis-Vaccenoyl-CoA

Reactions:
1. NADH + Dihydroxyacetone phosphate + Hydrogen Ion => NAD + Glycerol 3-phosphate; enzyme: Glycerol-3-phosphate dehydrogenase [NAD(+)], cytoplasmic (Gpdh)
2. Glycerol 3-phosphate + cis-Vaccenoyl-CoA => Coenzyme A + LPA(18:1(11Z)/0:0); enzyme: BcDNA.GH07066 (mino)
3. LPA(18:1(11Z)/0:0) + cis-Vaccenoyl-CoA => Coenzyme A + PA(18:1(11Z)/18:1(11Z)); enzyme: 1-acyl-sn-glycerol-3-phosphate acyltransferase (Agpat1)
4. Transport: PA(18:1(11Z)/18:1(11Z)) [Mitochondrial Outer Membrane] => PA(18:1(11Z)/18:1(11Z)) [Mitochondrial Inner Membrane]
5. Cytidine triphosphate + PA(18:1(11Z)/18:1(11Z)) => Pyrophosphate + CDP-DG(18:1(11Z)/18:1(11Z)); enzyme: Phosphatidate cytidylyltransferase (CdsA-RA); EC 2.7.7.41
6. CDP-DG(18:1(11Z)/18:1(11Z)) + Glycerol 3-phosphate => Cytidine monophosphate + PGP(18:1(11Z)/18:1(11Z)); enzyme: CDP-diacylglycerol--glycerol-3-phosphate 3-phosphatidyltransferase (PL D); EC 2.7.8.5
7. Water + PGP(18:1(11Z)/18:1(11Z)) => Phosphate + PG(18:1(11Z)/18:1(11Z)); enzyme: Phosphatidylglycerophosphatase and protein-tyrosine phosphatase 1 (PTPMT1)
8. CDP-DG(18:1(11Z)/22:1(13Z)) + PG(18:1(11Z)/18:1(11Z)) => Cytidine monophosphate + CL(18:1(11Z)/18:1(11Z)/18:1(11Z)/22:1(13Z)); enzyme: Probable cardiolipin synthase (CMP-forming) (CLS)

Linked pathways:
Glycolysis via Dihydroxyacetone phosphate

References:
PMID 21676256, PMID 22409430, PMID 21985965, PMID 10731132, PMID 12537568, PMID 12537572